Pantothenate and CoA biosynthesis in Magnetococcus marinus MC-1
Subsystem of KBase model GCF_000014865.1, a genome-scale metabolic model of Magnetococcus marinus MC-1. It holds 11 reactions and 9 genes.
The model file names no subsystems; reactions are grouped by the subsystem or pathway that their identifiers have in BiGG, VMH, KEGG or MetaCyc, so a group may be only a fragment of its pathway.

1. CoA:apo-[acyl-carrier-protein] pantetheinephosphotransferase (rxn06023_c0), EC 2.7.8.-, 2.7.8.7
   CoA + apo-ACP <=> Adenosine 3-5-bisphosphate + ACP  (cytosol)
   Genes: MMC1_RS09480
   KEGG R01625

2. ATP:pantothenate 4'-phosphotransferase (rxn12510_c0), EC 2.7.1.33
   ATP + PAN <=> ADP + H+ + 4-phosphopantothenate  (cytosol)
   Genes: MMC1_RS07550
   KEGG R03018

3. (R)-4'-Phosphopantothenate:L-cysteine ligase (rxn09177_c0), EC 6.3.2.5
   CTP + L-Cysteine + 4-phosphopantothenate => PPi + CMP + 2 H+ + (R)-4'-Phosphopantothenoyl-L-cysteine  (cytosol)
   Genes: MMC1_RS17505
   KEGG R04231

4. N-[(R)-4'-Phosphopantothenoyl]-L-cysteine carboxy-lyase (rxn02341_c0), EC 4.1.1.36
   H+ + (R)-4'-Phosphopantothenoyl-L-cysteine => CO2 + Phosphopantetheine  (cytosol)
   Genes: MMC1_RS17505
   KEGG R03269

5. ATP:pantetheine-4'-phosphate adenylyltransferase (rxn02175_c0), EC 2.7.7.3
   ATP + Phosphopantetheine <=> PPi + Dephospho-CoA  (cytosol)
   Genes: MMC1_RS07325
   KEGG R03035

6. ATP:dephospho-CoA 3'-phosphotransferase (rxn00100_c0), EC 2.7.1.24
   ATP + Dephospho-CoA => ADP + CoA + H+  (cytosol)
   Genes: MMC1_RS00100
   KEGG R00130

7. (R)-4'-Phosphopantothenate:L-cysteine ligase (rxn12512_c0), EC 6.3.2.5, 6.3.2.51
   ATP + L-Cysteine + 4-phosphopantothenate => PPi + AMP + 2 H+ + (R)-4'-Phosphopantothenoyl-L-cysteine  (cytosol)
   Genes: MMC1_RS17505
   KEGG R04230

8. (R)-Pantoate:NADP+ 2-oxidoreductase (rxn01790_c0), EC 1.1.1.169
   NADP + Pantoate <=> NADPH + H+ + 2-Dehydropantoate  (cytosol)
   Genes: MMC1_RS04605 or MMC1_RS02850
   KEGG R02472

9. 5,10-Methylenetetrahydrofolate:3-methyl-2-oxobutanoate hydroxymethyltransferase (rxn00912_c0), EC 2.1.2.11
   H2O + 3-Methyl-2-oxobutanoate + 5-10-Methylenetetrahydrofolate <=> Tetrahydrofolate + 2-Dehydropantoate  (cytosol)
   Genes: MMC1_RS00205
   KEGG R01226

10. 2,3-Dihydroxy-3-methylbutanoate:NADP+ oxidoreductase (isomerizing) (rxn02186_c0), EC 1.1.1.86
   NADPH + H+ + ALCTT <=> NADP + 2,3-Dihydroxy-isovalerate  (cytosol)
   Genes: MMC1_RS04605
   KEGG R03051

11. 2,3-Dihydroxy-3-methylbutanoate hydro-lyase (rxn00898_c0), EC 4.2.1.9
   2,3-Dihydroxy-isovalerate => H2O + 3-Methyl-2-oxobutanoate  (cytosol)
   Genes: MMC1_RS09375
   KEGG R01209

Genes: MMC1_RS17505, MMC1_RS09375, MMC1_RS00100, MMC1_RS07325, MMC1_RS09480, MMC1_RS07550, MMC1_RS04605, MMC1_RS02850, MMC1_RS00205